Organism: Homo sapiens
Category: Metabolic

Description:
A triglyceride (TG, triacylglycerol, TAG, or triacylglyceride) is an ester derived from glycerol and three fatty acids. Triglycerides are the main constituents of body fat in humans and other animals, as well as vegetable fat. They are also present in the blood to enable the bidirectional transference of adipose fat and blood glucose from the liver, and are a major component of human skin oils. (Wikipedia) De novo biosynthesis of triglycerides is also known as the phosphatidic acid pathway, and it is mainly associated with the liver and adipose tissue. All membrane-localized enzymes are coloured dark green in the image. First, dihydroxyacetone phosphate (or glycerone phosphate) from glycolysis is used by the cytosolic enzyme glycerol-3-phosphate dehydrogenase [NAD(+)] to synthesize sn-glycerol 3-phosphate. Second, the mitochondrial outer membrane enzyme glycerol-3-phosphate acyltransferase esterifies an acyl-group to the sn-1 position of sn-glycerol 3-phosphate to form 1-acyl-sn-glycerol 3-phosphate (lysophosphatidic acid or LPA). The next three steps are localized to the endoplasmic reticulum membrane. The enzyme 1-acyl-sn-glycerol-3-phosphate acyltransferase converts LPA into phosphatidic acid (1,2-diacyl-sn-glycerol 3-phosphate) by esterifying an acyl-group to the sn-2 position of the glycerol backbone. Next, magnesium-dependent phosphatidate phosphatase catalyzes the conversion of phosphatidic acid into diacylglycerol. Last, the enzyme diacylglycerol O-acyltransferase synthesizes triacylglycerol from diacylglycerol and a fatty acyl-CoA.

Proteins:
Glycerol-3-phosphate acyltransferase 1, mitochondrial (GPAM, Q9HCL2); Glycerol-3-phosphate dehydrogenase [NAD(+)], cytoplasmic (GPD1, P21695); 1-acyl-sn-glycerol-3-phosphate acyltransferase alpha (AGPAT1, Q99943); Diacylglycerol O-acyltransferase 1 (DGAT1, O75907); Phosphatidate phosphatase LPIN1 (LPIN1, Q14693)

Metabolites:
Coenzyme A; DG(21:0/22:0/0:0); Dihydroxyacetone phosphate; Docosanoyl-CoA; Glycerol 3-phosphate; Heneicosanoyl-CoA; Hydrogen Ion; LPA(21:0/0:0); Lauroyl-CoA; NAD; NADH; PA(21:0/22:0); Phosphate; TG(21:0/22:0/12:0); Water

Steps:
1. NADH + Dihydroxyacetone phosphate + Hydrogen Ion => NAD + Glycerol 3-phosphate; catalyst: Glycerol-3-phosphate dehydrogenase [NAD(+)], cytoplasmic (GPD1)
2. Heneicosanoyl-CoA + Glycerol 3-phosphate => Coenzyme A + LPA(21:0/0:0); catalyst: Glycerol-3-phosphate acyltransferase 1, mitochondrial (GPAM)
3. LPA(21:0/0:0) + Docosanoyl-CoA => Coenzyme A + PA(21:0/22:0); catalyst: 1-acyl-sn-glycerol-3-phosphate acyltransferase alpha (AGPAT1)
4. Water + PA(21:0/22:0) => DG(21:0/22:0/0:0) + Phosphate; catalyst: Phosphatidate phosphatase LPIN1 (LPIN1)
5. Lauroyl-CoA + DG(21:0/22:0/0:0) => Coenzyme A + TG(21:0/22:0/12:0); catalyst: Diacylglycerol O-acyltransferase 1 (DGAT1)

Linked pathways:
Glycolysis via Dihydroxyacetone phosphate

References:
PMID 18238778, PMID 21873652, PMID 16214399, PMID 8944226, PMID 24549054, PMID 7772607, PMID 14702039, PMID 17974005

Pathway: De Novo Triacylglycerol Biosynthesis TG(21:0/22:0/12:0) (SMP0026444, PW027319)